De Novo Triacylglycerol Biosynthesis TG(18:0/18:2(9Z,12Z)/22:2(13Z,16Z)) (SMP0018591, PW019466)

Organism: Homo sapiens
Category: Metabolite Pathway / Metabolic

Description:
A triglyceride (TG, triacylglycerol, TAG, or triacylglyceride) is an ester derived from glycerol and three fatty acids. Triglycerides are the main constituents of body fat in humans and other animals, as well as vegetable fat. They are also present in the blood to enable the bidirectional transference of adipose fat and blood glucose from the liver, and are a major component of human skin oils. (Wikipedia) De novo biosynthesis of triglycerides is also known as the phosphatidic acid pathway, and it is mainly associated with the liver and adipose tissue. All membrane-localized enzymes are coloured dark green in the image. First, dihydroxyacetone phosphate (or glycerone phosphate) from glycolysis is used by the cytosolic enzyme glycerol-3-phosphate dehydrogenase [NAD(+)] to synthesize sn-glycerol 3-phosphate. Second, the mitochondrial outer membrane enzyme glycerol-3-phosphate acyltransferase esterifies an acyl-group to the sn-1 position of sn-glycerol 3-phosphate to form 1-acyl-sn-glycerol 3-phosphate (lysophosphatidic acid or LPA). The next three steps are localized to the endoplasmic reticulum membrane. The enzyme 1-acyl-sn-glycerol-3-phosphate acyltransferase converts LPA into phosphatidic acid (1,2-diacyl-sn-glycerol 3-phosphate) by esterifying an acyl-group to the sn-2 position of the glycerol backbone. Next, magnesium-dependent phosphatidate phosphatase catalyzes the conversion of phosphatidic acid into diacylglycerol. Last, the enzyme diacylglycerol O-acyltransferase synthesizes triacylglycerol from diacylglycerol and a fatty acyl-CoA.

Reactions and transport:
1. NADH + Dihydroxyacetone phosphate + Hydrogen Ion => NAD + Glycerol 3-phosphate; catalysed by Glycerol-3-phosphate dehydrogenase [NAD(+)], cytoplasmic (GPD1)
2. Stearoyl-CoA + Glycerol 3-phosphate => Coenzyme A + LPA(18:0/0:0); catalysed by Glycerol-3-phosphate acyltransferase 1, mitochondrial (GPAM)
3. Linoleoyl-CoA + LPA(18:0/0:0) => Coenzyme A + PA(18:0/18:2(9Z,12Z)); catalysed by 1-acyl-sn-glycerol-3-phosphate acyltransferase alpha (AGPAT1)
4. Water + PA(18:0/18:2(9Z,12Z)) => DG(18:0/18:2(9Z,12Z)/0:0) + Phosphate; catalysed by Phosphatidate phosphatase LPIN1 (LPIN1)
5. DG(18:0/18:2(9Z,12Z)/0:0) + Docosadienoyl-CoA => Coenzyme A + TG(18:0/18:2(9Z,12Z)/22:2(13Z,16Z)); catalysed by Diacylglycerol O-acyltransferase 1 (DGAT1)

Linked pathways:
Glycolysis via Dihydroxyacetone phosphate

Proteins:
1-acyl-sn-glycerol-3-phosphate acyltransferase alpha (AGPAT1, Q99943); Diacylglycerol O-acyltransferase 1 (DGAT1, O75907); Glycerol-3-phosphate acyltransferase 1, mitochondrial (GPAM, Q9HCL2); Glycerol-3-phosphate dehydrogenase [NAD(+)], cytoplasmic (GPD1, P21695); Phosphatidate phosphatase LPIN1 (LPIN1, Q14693)

Metabolites:
Coenzyme A; DG(18:0/18:2(9Z,12Z)/0:0); Dihydroxyacetone phosphate; Docosadienoyl-CoA; Glycerol 3-phosphate; Hydrogen Ion; LPA(18:0/0:0); Linoleoyl-CoA; NAD; NADH; PA(18:0/18:2(9Z,12Z)); Phosphate; Stearoyl-CoA; TG(18:0/18:2(9Z,12Z)/22:2(13Z,16Z)); Water

References:
PMID 18238778, PMID 21873652, PMID 16214399, PMID 8944226, PMID 24549054, PMID 7772607, PMID 14702039, PMID 17974005